protein (wtscott31/megasphaera-mjr8396c-gem): ammonia assimilation cycle II
Organism: an organism or community that the file does not name
5 reactions and 5 genes.

1. glutamine synthetase, putative, EC 6.3.1.2
   ATP + NH3 + Undecaprenyl-diphospho-N-acetylmuramoyl-(N-acetylglucosamine)-L-alanyl-D-glutamyl-L-lysyl-D-alanyl-D-alanine => Phosphate + H+ + ADP + Undecaprenyl-diphospho-N-acetylmuramoyl-(N-acetylglucosamine)-L-alanyl-D-glutaminyl-L-lysyl-D-alanyl-D-alanine  (cytosol)
   Genes: WP_003810315.1 or WP_033499741.1

2. glutamine synthetase, putative, EC 6.3.1.2
   ATP + NH3 + Undecaprenyl-diphospho-N-acetylmuramoyl--N-acetylglucosamine-L-ala-D-glu-meso-2-6-diaminopimeloyl-D-ala-D-ala => Phosphate + H+ + ADP + Undecaprenyl-diphospho-N-acetylmuramoyl-(N-acetylglucosamine)-L-alanyl-D-glutaminyl-meso-2,6-diaminopimeloyl-D-alanyl-D-alanine  (cytosol)
   Genes: WP_003810315.1 or WP_033499741.1

3. L-Glutamate:NADP+ oxidoreductase (deaminating), EC 1.4.1.3, 1.4.1.4
   H2O + NADP + L-Glutamate <=> H+ + NADPH + 2-Oxoglutarate + NH3  (cytosol)
   Genes: (WP_035011052.1 and WP_038444420.1) or WP_003807188.1

4. L-Glutamate:ferredoxin oxidoreductase (transaminating), EC 1.4.7.1
   2 H+ + 2-Oxoglutarate + L-Glutamine + 2 Reducedferredoxin => 2 L-Glutamate + 2 Oxidizedferredoxin  (cytosol)
   Genes: WP_038444420.1

5. L-Glutamate:ammonia ligase (ADP-forming), EC 6.3.1.2
   ATP + L-Glutamate + NH3 => Phosphate + H+ + ADP + L-Glutamine  (cytosol)
   Genes: WP_003810315.1 or WP_033499741.1